AGORA2 Helicobacter pylori Hp H 43: CoA synthesis
Organism: Helicobacter pylori Hp H 43
11 reactions and 10 genes.
Reactions are grouped by the subsystem they have in other AGORA2 strains.

- apoprotein + CoA -> acyl carrier protein + H+ + adenosine 3,5-bismonophosphate(4-) in the cytoplasm. acyl-carrier protein synthase (EC 2.7.8.7), encoded by AYS17_RS04070.
- 3-methyl-2-oxobutanoate + H2O + 5,10-Methylenetetrahydrofolate -> 2-Dehydropantoate + 5,6,7,8-Tetrahydrofolate in the cytoplasm. 3-methyl-2-oxobutanoate hydroxymethyltransferase (EC 2.1.2.11), encoded by 992048.3.1183.peg.
- 2-Dehydropantoate + H+ + NADPH <-> NADP+ + (R)-Pantoate in the cytoplasm. 2 dehydropantoate 2 reductase (EC 1.1.1.169), encoded by WP_001207564.1 or AYS17_RS05470.
- beta-alanine + ATP + (R)-Pantoate -> AMP + H+ + (R)-Pantothenate + Diphosphate in the cytoplasm. pantothenate synthase (EC 6.3.2.1), encoded by 992048.3.1569.peg.
- ATP + (R)-Pantothenate -> D-4-Phosphopantothenate + ADP + H+ in the cytoplasm. Pantothenate Kinase (EC 2.7.1.33), encoded by 992048.3.886_9.peg.
- D-4-Phosphopantothenate + ATP + L-cysteine -> N-((R)-4-Phosphopantothenoyl)-L-cysteine + AMP + H+ + Diphosphate in the cytoplasm. Phosphopantothenate-Cysteine Ligase (EC 6.3.2.-, 6.3.2.5), encoded by AYS17_RS04240.
- N-((R)-4-Phosphopantothenoyl)-L-cysteine + H+ -> CO2 + Pantetheine 4-phosphate in the cytoplasm. Phosphopantothenoylcysteine Decarboxylase (EC 4.1.1.36), encoded by 992048.3.865.peg.
- ATP + H+ + Pantetheine 4-phosphate -> Dephospho-CoA + Diphosphate in the cytoplasm. Phosphopantetheine Adenylyltransferase (Ec 2.7.7.3), encoded by 992048.3.1424_15.peg.
- ATP + Dephospho-CoA -> ADP + CoA + H+ in the cytoplasm. Dephospho Coenzyme A Kinase (EC 2.7.1.24), encoded by 992048.3.856_12.peg.
- ATP + pantetheine <-> ADP + H+ + Pantetheine 4-phosphate in the cytoplasm. ATP:Pantothenate 4-Phosphotransferase (EC 2.7.1.33), encoded by 992048.3.886_9.peg.
- D-4-Phosphopantothenate + CTP + L-cysteine -> N-((R)-4-Phosphopantothenoyl)-L-cysteine + CMP + H+ + Diphosphate in the cytoplasm. (R)-4-Phosphopantothenate:L-Cysteine Ligase Ec:6.3.2.5, encoded by 992048.3.865.peg.

Genes: AYS17_RS04070, 992048.3.856_12.peg, WP_001207564.1, AYS17_RS05470, 992048.3.1183.peg, 992048.3.1569.peg, 992048.3.886_9.peg, 992048.3.865.peg, AYS17_RS04240, 992048.3.1424_15.peg